Tryptophan Metabolism (PW685022)

Organism: Serratia liquefaciens ATCC 27592
Category: Metabolic
Propagated by homology from PW000815

Summary:
The biosynthesis of L-tryptophan begins with L-glutamine interacting with a chorismate through a anthranilate synthase which results in a L-glutamic acid, a pyruvic acid, a hydrogen ion and a 2-aminobenzoic acid. The aminobenzoic acid interacts with a phosphoribosyl pyrophosphate through an anthranilate synthase component II resulting in a pyrophosphate and a N-(5-phosphoribosyl)-anthranilate. The latter compound is then metabolized by an indole-3-glycerol phosphate synthase / phosphoribosylanthranilate isomerase resulting in a 1-(o-carboxyphenylamino)-1-deoxyribulose 5'-phosphate. This compound then interacts with a hydrogen ion through a indole-3-glycerol phosphate synthase / phosphoribosylanthranilate isomerase resulting in the release of carbon dioxide, a water molecule and a (1S,2R)-1-C-(indol-3-yl)glycerol 3-phosphate. The latter compound then interacts with a D-glyceraldehyde 3-phosphate and an Indole. The indole interacts with an L-serine through a tryptophan synthase, β subunit dimer resulting in a water molecule and an L-tryptophan. The metabolism of L-tryptophan starts with L-tryptophan being dehydrogenated by a tryptophanase / L-cysteine desulfhydrase resulting in the release of a hydrogen ion, an Indole and a 2-aminoacrylic acid. The latter compound is isomerized into a 2-iminopropanoate. This compound then interacts with a water molecule and a hydrogen ion spontaneously resulting in the release of an Ammonium and a pyruvic acid. The pyruvic acid then interacts with a coenzyme A through a NAD driven pyruvate dehydrogenase complex resulting in the release of a NADH, a carbon dioxide and an Acetyl-CoA